A KEGG organism pathway
Organism: Rhizobium sp. WYJ-E13 (Prokaryotes > Bacteria > Alphaproteobacteria > Rhizobium)
Genes are placed on KEGG's reference pathway by orthology. The organism may not use every step.

## Reactions
L-Selenocysteine => L-Alanine + Hydrogen selenide. L-Selenocysteine + Reduced acceptor <=> Hydrogen selenide + L-Alanine + Acceptor (R03599, EC 4.4.1.16). Catalysed by cysteine desulfurase / selenocysteine lyase: KQ933_07770.
Selenate => Adenylyl selenate. ATP + Selenate <=> Diphosphate + Adenylyl selenate (R04929, EC 2.7.7.4). Catalysed by sulfate adenylyltransferase subunit 1: cysN (KQ933_02860); sulfate adenylyltransferase subunit 2: cysD (KQ933_02865).
L-Selenocystathionine => Selenohomocysteine. L-Selenocystathionine + H2O <=> Selenohomocysteine + Ammonia + Pyruvate (R04941, EC 4.4.1.13). Catalysed by cysteine-S-conjugate beta-lyase: KQ933_06605, KQ933_32560.
Selenohomocysteine => L-Selenomethionine. Selenohomocysteine + 5-Methyltetrahydropteroyltri-L-glutamate <=> L-Selenomethionine + Tetrahydropteroyltri-L-glutamate (R09365, EC 2.1.1.13). Catalysed by 5-methyltetrahydrofolate--homocysteine methyltransferase: metH (KQ933_12965).
L-Selenomethionine => Methaneselenol. L-Selenomethionine + H2O <=> Methaneselenol + Ammonia + 2-Oxobutanoate (R04770, EC 4.4.1.11). Catalysed by methionine-gamma-lyase: KQ933_28615.
L-Selenomethionine => Selenomethionyl-tRNA(Met). ATP + L-Selenomethionine + tRNA(Met) <=> AMP + Diphosphate + Selenomethionyl-tRNA(Met) (R04773, EC 6.1.1.10). Catalysed by methionyl-tRNA synthetase: metG (KQ933_07290), metG (KQ933_08630).
Selenite => Hydrogen selenide. Hydrogen selenide + 3 NADP+ + 3 H2O <=> Selenite + 3 NADPH + 5 H+ (R03596, EC 1.8.1.9). Catalysed by thioredoxin reductase (NADPH): KQ933_11465, trxB (KQ933_13350).
Methylselenic acid => Methaneselenol. 2 NADPH + 2 H+ + Methylselenic acid <=> 2 NADP+ + 2 H2O + Methaneselenol (R09372, EC 1.8.1.9). Catalysed by thioredoxin reductase (NADPH): KQ933_11465, trxB.

The pathway described above: Selenocompound metabolism - Rhizobium sp. WYJ-E13
KEGG pathway rhiw00450
Class: Metabolism > Metabolism of other amino acids
